Nucleotide excision repair - Halobacterium salinarum NRC-34001
KEGG pathway hanr03420
Organism: Halobacterium salinarum NRC-34001 (Prokaryotes > Archaea > Methanobacteriota > Halobacterium)
Genes are placed on KEGG's reference pathway by orthology. The organism may not use every step.
Class: Genetic Information Processing > Replication and repair

Genes:
uvrA (LJ422_10660): excinuclease ABC subunit UvrA [K03701]
uvrB (LJ422_09670): excinuclease ABC subunit UvrB [K03702]
LJ422_09640: excinuclease ABC subunit C [K03703]
LJ422_10600: ATP-dependent helicase [K03657; EC 5.6.2.4]
LJ422_05735: DEAD/DEAH box helicase family protein [K10843; EC 5.6.2.4]
LJ422_05645: ATP-dependent DNA helicase [K10844; EC 5.6.2.3]
LJ422_09865: ATP-dependent DNA helicase [K10844; EC 5.6.2.3]
LJ422_00620: single-stranded DNA binding protein [K07466]
LJ422_09105: DNA polymerase sliding clamp [K04802]
LJ422_03600: ATP-dependent DNA ligase [K10747; EC 6.5.1.1, 6.5.1.6, 6.5.1.7]
